filtered-Reactions.tbl (DriesClose/Validation-PaRMMoSaHN): adenine and adenosine salvage V
Organism: an organism or community that the file does not name
13 reactions and 3 genes.

1. Adenosine aminohydrolase (rxn01137_c0), EC 3.5.4.4
   H2O + H+ + Adenosine → NH3 + Inosine  (cytosol)
   Genes: BCPNCO_08780

2. inosine:phosphate alpha-D-ribosyltransferase (rxn01358_c0), EC 2.4.2.1
   Phosphate + Inosine ⇌ Ribose 1-phosphate + HYXN  (cytosol)
   Genes: BCPNCO_10610

3. Deoxyinosine:orthophosphate ribosyltransferase (rxn01985_c0), EC 2.4.2.2, 2.4.2.4
   Phosphate + Deoxyinosine ⇌ HYXN + deoxyribose-1-phosphate  (cytosol)
   Genes: BCPNCO_08025 or BCPNCO_10610

4. Deoxyguanosine:orthophosphate ribosyltransferase (rxn01446_c0), EC 2.4.2.2, 2.4.2.4
   Phosphate + Deoxyguanosine ⇌ Guanine + deoxyribose-1-phosphate  (cytosol)
   Genes: BCPNCO_08025 or BCPNCO_10610

5. guanosine:phosphate alpha-D-ribosyltransferase (rxn01548_c0), EC 2.4.2.1
   Phosphate + Guanosine ⇌ Ribose 1-phosphate + Guanine  (cytosol)
   Genes: BCPNCO_10610

6. Adenosine:phosphate alpha-D-ribosyltransferase (rxn01138_c0), EC 2.4.2.1
   Phosphate + Adenosine ⇌ Adenine + Ribose 1-phosphate  (cytosol)
   Genes: BCPNCO_10610

7. Deoxyadenosine:orthophosphate ribosyltransferase (rxn01859_c0), EC 2.4.2.1
   Phosphate + Deoxyadenosine ⇌ Adenine + deoxyribose-1-phosphate  (cytosol)
   Genes: BCPNCO_10610

8. deoxyuridine:orthophosphate 2-deoxy-D-ribosyltransferase (rxn01799_c0), EC 2.4.2.2, 2.4.2.4
   Phosphate + Deoxyuridine ⇌ Uracil + deoxyribose-1-phosphate  (cytosol)
   Genes: BCPNCO_08025 or BCPNCO_10610

9. purine-nucleoside:phosphate ribosyltransferase (rxn01684_c0), EC 2.4.2.1
   Phosphate + Nebularine ⇌ Ribose 1-phosphate + Purine  (cytosol)
   Genes: BCPNCO_10610

10. N-Ribosylnicotinamide:orthophosphate ribosyltransferase (rxn01646_c0), EC 2.4.2.1
   Phosphate + N-Ribosylnicotinamide → H+ + Ribose 1-phosphate + Nicotinamide  (cytosol)
   Genes: BCPNCO_10610

11. Nicotinate D-ribonucleoside:orthophosphate ribosyltransferase (rxn01647_c0), EC 2.4.2.1
   Phosphate + Nicotinate D-ribonucleoside → H+ + Ribose 1-phosphate + Niacin  (cytosol)
   Genes: BCPNCO_10610

12. Xanthosine:orthophosphate ribosyltransferase (rxn01649_c0), EC 2.4.2.1
   Phosphate + Xanthosine → Ribose 1-phosphate + XAN  (cytosol)
   Genes: BCPNCO_10610

13. Deoxyadenosine aminohydrolase (rxn01858_c0), EC 3.5.4.4
   H2O + H+ + Deoxyadenosine → NH3 + Deoxyinosine  (cytosol)
   Genes: BCPNCO_08780